Pathway: Ascorbate and aldarate metabolism - Alteromonas sp. RKMC-009
KEGG pathway alr00053
Organism: Alteromonas sp. RKMC-009 (Prokaryotes > Bacteria > other Gammaproteobacteria > Alteromonas)
The steps and any description are KEGG's general ones. This genome's genes are matched to them by orthology.
Class: Metabolism > Carbohydrate metabolism

UDP-GlcA/GalA biosynthesis, UDP-Glc => UDP-GlcA => UDP-GalA (module M00999, complete in this genome):
(1) UDP-glucose => UDP-glucuronate. UDP-glucose + H2O + 2 NAD+ <=> UDP-glucuronate + 2 NADH + 2 H+ (R00286, EC 1.1.1.22). Catalysed by UDPglucose 6-dehydrogenase: DS731_02740.
(2) UDP-glucuronate <=> UDP-D-galacturonate (R01385, EC 5.1.3.6). Catalysed by UDP-glucuronate 4-epimerase: DS731_14825.

Further reactions:
- L-Ribulose 5-phosphate <=> D-Xylulose 5-phosphate (R05850, EC 5.1.3.4). Catalysed by L-ribulose-5-phosphate 4-epimerase: DS731_20470.
- D-Glucuronolactone <=> D-Glucarate. D-Glucuronolactone + NAD+ + 2 H2O <=> D-Glucarate + NADH + H+ (R02957, EC 1.2.1.3). Catalysed by aldehyde dehydrogenase (NAD+): DS731_18425, DS731_12785.
- 2,5-Dioxopentanoate <=> 2-Oxoglutarate. 2,5-Dioxopentanoate + NADP+ + H2O <=> 2-Oxoglutarate + NADPH + H+ (R00264, EC 1.2.1.3). Catalysed by aldehyde dehydrogenase (NAD+): DS731_18425, DS731_12785.

Modules complete in this genome:
- UDP-GlcA/GalA biosynthesis, UDP-Glc => UDP-GlcA => UDP-GalA (M00999)
